A KEGG organism pathway
Organism: Leifsonia xyli subsp. cynodontis DSM 46306 (Prokaryotes > Bacteria > Actinomycetota > Leifsonia)
Derived from the reference map by orthology, which does not show that the pathway is active here.

Reactions:
1-Hydroxymethylnaphthalene => 1-Naphthaldehyde. 1-Hydroxymethylnaphthalene + NAD+ <=> 1-Naphthaldehyde + NADH + H+ (R06917, EC 1.1.1.1). Catalysed by alcohol dehydrogenase, propanol-preferring: O159_09470, O159_09660.
(2-Naphthyl)methanol => 2-Naphthaldehyde. (2-Naphthyl)methanol + NAD+ <=> 2-Naphthaldehyde + NADH + H+ (R06927, EC 1.1.1.1). Catalysed by alcohol dehydrogenase, propanol-preferring: O159_09470, O159_09660.

Name of this pathway: Naphthalene degradation - Leifsonia xyli subsp. cynodontis DSM 46306
KEGG pathway lxy00626
Class: Metabolism > Xenobiotics biodegradation and metabolism
